Biotin metabolism in Brevibacillus borstelensis AK1
Subsystem of AGORA 1.03 Brevibacillus borstelensis AK1, a genome-scale metabolic model of Brevibacillus borstelensis AK1. It holds 17 reactions and 17 genes.

1. 8-amino-7-oxononanoate synthase, EC 2.3.1.47
   L-alanine + H+ + Pimeloyl-CoA <=> 8-Amino-7-oxononanoate + CO2 + CoA  (cytosol)
   Genes: g.31926.CDS.2723

2. adenosylmethionine-8-amino-7-oxononanoate transaminase, EC 2.6.1.62
   8-Amino-7-oxononanoate + S-Adenosyl-L-methionine <=> S-Adenosyl-4-methylthio-2-oxobutanoate + 7,8-Diaminononanoate  (cytosol)
   Genes: 1300222.3.peg.1638 or 1300222.3.peg.2463 or 1300222.3.peg.50

3. dethiobiotin synthase, EC 6.3.3.3
   ATP + CO2 + 7,8-Diaminononanoate => ADP + Dethiobiotin + 3 H+ + phosphate  (cytosol)
   Genes: 1300222.3.peg.2462

4. Biotin synthase, EC 2.8.1.6
   S-Adenosyl-L-methionine + Dethiobiotin + Sulfur => Biotin + 5-Deoxyadenosine + H+ + L-methionine  (cytosol)
   Genes: 1300222.3.peg.2461

5. 8-amino-7-oxononanoate synthase (pimeloyl-ACP), EC 2.3.1.47
   L-alanine + H+ + Pimeloyl-ACP <=> 8-Amino-7-oxononanoate + acyl carrier protein + CO2  (cytosol)
   Genes: 1300222.3.peg.2460

6. biotin-[acetyl-CoA-carboxylase] ligase, irreversible
   Biotinyl-5-AMP + Diphosphate => ATP + Biotin + H+  (cytosol)
   Genes: g.31926.CDS.1654

7. biotin-carboxyl-carrier-protein:carbon-dioxide ligase (ADP-forming)
   Holocarboxylase (biotin covalent bound to Lys residue of apoC) + ATP + Bicarbonate => ADP + Carboxybiotin-carboxyl-carrier protein + H+ + phosphate  (cytosol)
   Genes: g.31926.CDS.1654 and g.31926.CDS.1654 and g.31926.CDS.1518 and (g.31926.CDS.641 or g.31926.CDS.1455)

8. Biotinidase (Biotin), EC 3.5.1.12
   Biocytin + H2O => Biotin + L-lysinium(1+)  (cytosol)
   Genes: g.31926.CDS.947 or g.31926.CDS.3406 or g.31926.CDS.4290 or g.31926.CDS.995

9. Malonyl-CoA condensation catalyzed by FabH
   H+ + Malonyl-[acyl-carrier protein] + Malonyl-CoA methyl ester => 3-ketoglutaryl-ACP methyl ester + CO2 + CoA  (cytosol)
   Genes: 1300222.3.peg.2458

10. 3-ketoacyl-ACP-reductase (FabG)
   3-ketoglutaryl-ACP methyl ester + H+ + NADPH => 3-hydroxyglutaryl-ACP methyl ester + NADP+  (cytosol)
   Genes: 1300222.3.peg.2458

11. 3-hydroxyacyl-ACP-dehydratase (FabZ)
   3-hydroxyglutaryl-ACP methyl ester => Enoylglutaryl-ACP methyl ester + H2O  (cytosol)
   Genes: 1300222.3.peg.2458

12. Enoyl-ACP-reductase (FabI)
   Enoylglutaryl-ACP methyl ester + H+ + NADPH => Glutaryl-ACP methyl ester + NADP+  (cytosol)
   Genes: 1300222.3.peg.2458

13. Glutaryl-ACP condensation catalyzed by FabB or FabF
   Glutaryl-ACP methyl ester + H+ + Malonyl-[acyl-carrier protein] => 3-ketopimeloyl-ACP methyl ester + acyl carrier protein + CO2  (cytosol)
   Genes: 1300222.3.peg.2458

14. 3-ketoacyl-ACP-reductase (FabG)
   3-ketopimeloyl-ACP methyl ester + H+ + NADPH => 3-hydroxypimeloyl-ACP methyl ester + NADP+  (cytosol)
   Genes: 1300222.3.peg.2458

15. 3-hydroxyacyl-ACP-dehydratase (FabZ)
   3-hydroxypimeloyl-ACP methyl ester => Enoylpimeloyl-ACP methyl ester + H2O  (cytosol)
   Genes: 1300222.3.peg.2458

16. Enoyl-ACP-reductase (FabI)
   Enoylpimeloyl-ACP methyl ester + H+ + NADPH => NADP+ + Pimeloyl-ACP methyl ester  (cytosol)
   Genes: 1300222.3.peg.2458

17. Cleavage of ester from pimeloyl-ACP methyl ester (BioH)
   H2O + Pimeloyl-ACP methyl ester => H+ + methanol + Pimeloyl-ACP  (cytosol)
   Genes: 1300222.3.peg.2459

Genes: 1300222.3.peg.2458, 1300222.3.peg.1638, 1300222.3.peg.2463, 1300222.3.peg.50, g.31926.CDS.2723, 1300222.3.peg.2460, g.31926.CDS.1654, g.31926.CDS.1518, g.31926.CDS.641, g.31926.CDS.1455, g.31926.CDS.947, g.31926.CDS.3406, g.31926.CDS.4290, g.31926.CDS.995, 1300222.3.peg.2461, 1300222.3.peg.2462, 1300222.3.peg.2459